One subsystem of iSynCJ816 (hongzhonglu/AlphaGEM), a genome-scale metabolic model of an organism or community that the file does not name: 6 reactions and 4 genes.
The model file names no subsystems; reactions are grouped by the subsystem or pathway that their identifiers have in BiGG, VMH, KEGG or MetaCyc, so a group may be only a fragment of its pathway.

- H+ + Homogentisate C8H7O4 + Phytyl diphosphate -> 2-Methyl-6-phytylquinol + CO2 + Diphosphate in the cytosol. Homogenitisate phytyltransferase (EC 2.5.1.115), encoded by SGL_RS08065.
- 2-Methyl-6-phytylquinol <-> Delta-Tocopherol in the cytosol. Tocopherol cyclase (d) (EC 5.5.1.24), encoded by SGL_RS08070.
- S-Adenosyl-L-methionine + Delta-Tocopherol <-> S-Adenosyl-L-homocysteine + Beta-Tocopherol + H+ in the cytosol. Tocopherol O-methyltransferase(2) (EC 2.1.1.95), encoded by SGL_RS15350.
- S-Adenosyl-L-methionine + Gamma-Tocopherol <-> S-Adenosyl-L-homocysteine + Alpha-Tocopherol + H+ in the cytosol. Tocopherol O-methyltransferase (EC 2.1.1.95), encoded by SGL_RS15350.
- 2-Methyl-6-phytylquinol + S-Adenosyl-L-methionine <-> 2,3-Dimethyl-5-phytylquinol + S-Adenosyl-L-homocysteine + H+ in the cytosol. 2-methyl-6-phytylbenzoquinone methyltransferase (EC 2.1.1.295), encoded by SGL_RS11800.
- 2,3-Dimethyl-5-phytylquinol <-> Gamma-Tocopherol in the cytosol. Tocopherol cyclase (g) (EC 5.5.1.24), encoded by SGL_RS08070.

Subsystem: Ubiquinone and other pterpenoids biosynthesis